Flagellar assembly - Helicobacter pylori oki422
KEGG pathway hpyf02040
Organism: Helicobacter pylori oki422 (Prokaryotes > Bacteria > Campylobacterota > Helicobacter)
Derived from the reference map by orthology, which does not show that the pathway is active here.
Class: Cellular Processes > Cell motility

Genes
  HPOKI422_08035: flagellar hook-basal body protein FliE [K02408]
  HPOKI422_02020: flagellar M-ring protein FliF [K02409]
  HPOKI422_02025: flagellar motor switch protein FliG [K02410]
  fliH (HPOKI422_02030): flagellar assembly protein FliH [K02411]
  HPOKI422_07185: ATP synthase [K02412; EC 7.4.2.8]
  fliL (HPOKI422_02970): flagellar basal body protein FliL [K02415]
  HPOKI422_02375: flagellar motor switch protein FliM [K02416]
  HPOKI422_02380: flagellar motor switch protein FliY [K02417]
  HPOKI422_04095: flagellar motor switch protein FliN [K02417]
  HPOKI422_03600: flagellar biosynthesis protein FliP [K02419]
  HPOKI422_07180: flagellar biosynthesis protein FliQ [K02420]
  HPOKI422_01160: flagellar biosynthesis protein FliR [K02421]
  flhA (HPOKI422_02325): flagellar biosynthesis protein FlhA [K02400]
  HPOKI422_03165: flagellar biosynthesis protein FlhB [K02401]
  flgA (HPOKI422_07500): peptidase M73 [K02386]
  HPOKI422_08045: flagellar basal body rod protein FlgB [K02387]
  HPOKI422_08040: flagellar basal body rod protein FlgC [K02388]
  flgD (HPOKI422_04760): flagellar basal body rod modification protein FlgD [K02389]
  flgE (HPOKI422_02665): flagellar hook protein FlgE [K02390]
  flgE (HPOKI422_04765): flagellar hook protein FlgE [K02390]
  HPOKI422_02060: flagellar basal body rod protein FlgG [K02391]
  flgG (HPOKI422_08175): flagellar basal body rod protein FlgG [K02392]
  HPOKI422_01925: flagellar L-ring protein FlgH [K02393]
  HPOKI422_01535: flagellar P-ring protein FlgI [K02394]
  HPOKI422_01530: hypothetical protein [K02395]
  flgK (HPOKI422_05925): flagellar hook-associated protein FlgK [K02396]
  flgL (HPOKI422_01770): flagellar hook-associated protein FlgL [K02397]
  HPOKI422_02815: LPP20 lipofamily protein [K09860]
  HPOKI422_00870: flagellin [K02406]
  HPOKI422_04000: flagellin [K02406]
  fliD (HPOKI422_03265): flagellar cap protein FliD [K02407]
  HPOKI422_03260: flagellar biosynthesis protein FliS [K02422]
  HPOKI422_02940: flagellar motor protein MotA [K02556]
  motB (HPOKI422_02935): flagellar motor protein MotB [K02557]
  HPOKI422_04925: amino acid ABC transporter substrate-binding protein [K02424]
  HPOKI422_00730: RNA polymerase sigma factor RpoD [K03086]
  HPOKI422_03465: RNA polymerase sigma54 factor [K03092]
  HPOKI422_02370: RNA polymerase sigma 70 [K02405]
